One subsystem of EL (cumbof/muODE), a genome-scale metabolic model of an organism or community that the file does not name: 3 reactions and 2 genes.

1. acetyl-CoA:phosphate acetyltransferase, EC 2.3.1.8
   Phosphate + Acetyl-CoA <=> CoA + Acetylphosphate  (cytosol)
   Genes: CP001726_1_1724

2. ATP:acetate phosphotransferase, EC 2.7.2.1
   ATP + Acetate <=> ADP + Acetylphosphate  (cytosol)
   Genes: CP001726_1_1725

3. ATP:propanoate phosphotransferase, EC 2.7.2.15, 2.7.2.1
   ATP + Propionate <=> ADP + Propionyl phosphate  (cytosol)
   Genes: CP001726_1_1725

Subsystem: acetate and ATP formation from acetyl-CoA I